One subsystem of AGORA2 Pseudomonas stutzeri XLDN R, a genome-scale metabolic model of Pseudomonas stutzeri XLDN R, version 2.01: 20 reactions and 8 genes.
Reactions are grouped by the subsystem they have in other AGORA2 strains.

1. oxidoreductase, EC 1.14.13.-
   2-Octaprenyl-3-methyl-6-methoxy-1,4-benzoquinone + Nicotinamide adenine dinucleotide phosphate - reduced + O2 → Water + Nicotinamide adenine dinucleotide phosphate + 2-Octaprenyl-3-methyl-5-hydroxy-6-methoxy-1,4-benzoquinone  (cytoplasm)
   Genes: 1200345.6.468_16.peg
   MetaNetX MNXR60025

2. 3-demethylubiquinone-9 3-o-methyltransferase, EC 2.1.1.64
   S-Adenosyl-L-methionine + 2-Octaprenyl-3-methyl-5-hydroxy-6-methoxy-1,4-benzoquinone ⇌ S-Adenosyl-L-homocysteine + Ubiquinone-8  (cytoplasm)
   Genes: 1200345.6.2385_10.peg or 1200345.6.2854_11.peg or 1200345.6.2854_11.peg
   MetaNetX MNXR85363

3. S-adenosylmethione:2-demthylmenaquinone methyltransferase (menaquinone 8)
   2-Demethylmenaquinone 8 + S-Adenosyl-L-methionine ⇌ S-Adenosyl-L-homocysteine + proton + Menaquinone 8  (cytoplasm)
   Genes: 1200345.6.1455.peg
   MetaNetX MNXR68360

4. Chorismate pyruvate lyase, EC 4.1.3.40
   chorismate → 4-hydroxybenzoate + Pyruvate  (cytoplasm)
   Genes: 1200345.6.3620_1.peg
   MetaNetX MNXR1161

5. Hydroxybenzoate octaprenyltransferase, EC 2.5.1.39
   4-hydroxybenzoate + all-trans-Octaprenyl diphosphate → 3-Octaprenyl-4-hydroxybenzoate + Diphosphate  (cytoplasm)
   Genes: 1200345.6.3619_4.peg
   MetaNetX MNXR55621

6. Octaprenyl-hydroxybenzoate decarboxylase, EC 4.1.1.-
   3-Octaprenyl-4-hydroxybenzoate + proton → 2-Octaprenylphenol + Carbon dioxide  (cytoplasm)
   Genes: 1200345.6.661_6.peg
   MetaNetX MNXR3978

7. 2-Octaprenylphenol hydroxylase (anaerobic)
   2-Octaprenylphenol + 2 ATP + 3 Water + Nicotinamide adenine dinucleotide → 2-Octaprenyl-6-hydroxyphenol + 2 ADP + 3 proton + Nicotinamide adenine dinucleotide - reduced + 2 hydrogenphosphate  (cytoplasm)
   MetaNetX MNXR3981

8. 2-octaprenyl-6-hydroxyphenol methylase, EC 2.1.1.222, 2.1.1.64
   2-Octaprenyl-6-hydroxyphenol + S-Adenosyl-L-methionine → 2-Octaprenyl-6-methoxyphenol + S-Adenosyl-L-homocysteine + proton  (cytoplasm)
   Genes: 1200345.6.2385_10.peg or 1200345.6.2854_11.peg or 1200345.6.2854_11.peg
   MetaNetX MNXR3953

9. 2-octaprenyl-6-methoxyphenol hydroxylase, EC 1.14.13.-
   2-Octaprenyl-6-methoxyphenol + O2 → 2-Octaprenyl-6-methoxy-1,4-benzoquinone + Water  (cytoplasm)
   Genes: 1200345.6.470.peg
   MetaNetX MNXR80794

10. 2-octaprenyl-6-methoxyphenol hydroxylase (anaerobic), EC 1.14.13.-
   2-Octaprenyl-6-methoxyphenol + 2 ATP + 3 Water + Nicotinamide adenine dinucleotide → 2-Octaprenyl-6-methoxy-1,4-benzoquinol + 2 ADP + 3 proton + Nicotinamide adenine dinucleotide - reduced + 2 hydrogenphosphate  (cytoplasm)

11. 2-Octaprenyl-6-methoxy-benzoquinol methylase, EC 2.1.1.201
   2-Octaprenyl-6-methoxy-1,4-benzoquinol + S-Adenosyl-L-methionine → 2-Octaprenyl-3-methyl-6-methoxy- 1,4-benzoquinol + S-Adenosyl-L-homocysteine + proton  (cytoplasm)
   MetaNetX MNXR69584

12. 2-Octaprenyl-3-methyl-6-methoxy-1,4-benzoquinol hydroxylase (anaerobic), EC 1.14.13.-
   2-Octaprenyl-3-methyl-6-methoxy- 1,4-benzoquinol + 2 ATP + 3 Water + Nicotinamide adenine dinucleotide → 2-Octaprenyl-3-methyl-5-hydroxy-6-methoxy-1,4-benzoquinol + 2 ADP + 3 proton + Nicotinamide adenine dinucleotide - reduced + 2 hydrogenphosphate  (cytoplasm)
   MetaNetX MNXR69587

13. 3-Dimethylubiquinonol 3-methyltransferase, EC 2.1.1.64
   2-Octaprenyl-3-methyl-5-hydroxy-6-methoxy-1,4-benzoquinol + S-Adenosyl-L-methionine → S-Adenosyl-L-homocysteine + proton + Ubiquinol-8  (cytoplasm)
   MetaNetX MNXR1632

14. 2 succinyl 6 hydroxy 2 4 cyclohexadiene 1 carboxylate synthase, EC 4.2.99.20, 2.2.1.9
   2-Oxoglutarate + proton + Isochorismate ⇌ 2-Succinyl-6-hydroxy-2,4-cyclohexadiene-1-carboxylate + Carbon dioxide + Pyruvate  (cytoplasm)
   MetaNetX MNXR27537

15. O-succinylbenzoate-CoA synthase, EC 4.2.1.-
   2-Succinyl-6-hydroxy-2,4-cyclohexadiene-1-carboxylate → Water + o-Succinylbenzoate  (cytoplasm)
   MetaNetX MNXR4945

16. o-succinylbenzoate-CoA ligase, EC 6.2.1.26
   ATP + Coenzyme A + o-Succinylbenzoate → AMP + Diphosphate + O-Succinylbenzoyl-CoA  (cytoplasm)
   MetaNetX MNXR4944

17. naphthoate synthase, EC 4.1.3.36
   O-Succinylbenzoyl-CoA → Coenzyme A + 1,4-Dihydroxy-2-naphthoate  (cytoplasm)
   MetaNetX MNXR3857

18. 1,4-dihydroxy-2-naphthoate octaprenyltransferase, EC 2.5.1.74
   1,4-Dihydroxy-2-naphthoate + proton + all-trans-Octaprenyl diphosphate → 2-Demethylmenaquinol 8 + Carbon dioxide + Diphosphate  (cytoplasm)
   MetaNetX MNXR55224

19. S-adenosylmethione:2-demthylmenaquinole methyltransferase (menaquinone 8), EC 2.1.1.163
   2-Demethylmenaquinol 8 + S-Adenosyl-L-methionine → S-Adenosyl-L-homocysteine + proton + Menaquinol 8  (cytoplasm)
   MetaNetX MNXR710

20. isochorismate synthase, EC 5.4.99.6
   chorismate ⇌ Isochorismate  (cytoplasm)
   MetaNetX MNXR3070

Subsystem: Ubiquinone and other terpenoid-quinone biosynthesis